Pseudomonas putida KT2440 SEED model (ModelSEED/ProjectNotebooks): Exchange and demand reactions
Organism: Pseudomonas putida KT2440
88 reactions.

Boundary reactions, extracellular, both ways: H2; Hexanoate (n-C6:0); Quinate; Na+; H2S2O3; 4-Coumarate; L-Isoleucine; L-Tyrosine; Protocatechuate; L-Phenylalanine; Choline; Propionate; PACT; H2O; D-Glucose; 2-Dehydro-D-gluconate; Fumarate; Myristic acid; L-Lactate; L-Methionine; Sulfate; Succinate; D-Fructose; L-Glutamate; D-Ribose; 4-Hydroxybenzoate; ethanesulfonate; Toluol; Benzoate; H2CO3; Vanillin; L-Aspartate; Acetate; Ornithine; L-Valine; L-Threonine; Phosphate; Nitrite; Glycerol; NH3; 2-Oxoglutarate; L-Lysine; m-Xylene; ddca; Fe2+; L-Alanine; Ni2+; L-Histidine; L-Serine; 3-Oxoadipate; Citrate; Taurine; H+; L-Cysteine; Caffeate; Co2+; GABA; Decanoate; octanoate; L-Leucine; L-Proline; O2; Isocitrate; Palmitate; Glycine; methanesulfonate; D-Lactate; L-Arginine; Ferulate; CO2; Isethionate; pentanesulfonate; cis-Aconitate; Spermidine; D-Glyceraldehyde; BET; Glycolate; Gallate; p-Xylene; GLCN; Catechol; Niacin; Coniferol; L-Malate; Putrescine; Choline sulfate; Vanillate.
Boundary reactions, cytosol, both ways: Biomass.